Cardiolipin Biosynthesis CL(19:0cycw7/10:0(3-OH)/19:0cycw7/10:0(3-OH)) (SMP0676349)

Organism: Escherichia coli O157:H7
Category: Metabolite Pathway / Metabolic
Propagated by homology from SMP0641538

Summary
Phospholipids are membrane components in E. coli. The major phospholipids of E. coli are phosphatidylethanolamine, phosphatidylglycerol, and cardiolipin. All phospholipids contain sn-glycerol-3-phosphate esterified with fatty acids at the sn-1 and sn-2 positions. The reaction starts from a glycerone phosphate (dihydroxyacetone phosphate) produced in glycolysis. The glycerone phosphate is transformed into an sn-glycerol 3-phosphate (glycerol 3 phosphate) by NADPH-driven glycerol-3-phosphate dehydrogenase. sn-Glycerol 3-phosphate is transformed to a 1-acyl-sn-glycerol 3-phosphate (lysophosphatidic acid). This can be achieved by an sn-glycerol-3-phosphate acyltransferase that interacts either with a long-chain acyl-CoA or with an acyl-[acp]. The 1-acyl-sn-glycerol 3-phosphate is transformed into a 1,2-diacyl-sn-glycerol 3-phosphate (phosphatidic acid) through a 1-acylglycerol-3-phosphate O-acyltransferase. This compound is then converted into a CPD-diacylglycerol through a CTP phosphatidate cytididyltransferase. CPD-diacylglycerol can be transformed either into an L-1-phosphatidylserine or an L-1-phosphatidylglycerol-phosphate through a phosphatidylserine synthase or a phosphatidylglycerophosphate synthase, respectively. The L-1-phosphatidylserine transforms into L-1-phosphatidylethanolamine through a phosphatidylserine decarboxylase. On the other hand, L-1-phosphatidylglycerol-phosphate gets transformed into an L-1-phosphatidyl-glycerol through a phosphatidylglycerophosphatase. These 2 products combine to produce a cardiolipin and an ethanolamine. The L-1 phosphatidyl-glycerol can also interact with cardiolipin synthase resulting in a glycerol and a cardiolipin.

References
PMID 8041620, PMID 9278503, PMID 16738553, PMID 10074094, PMID 6251087, PMID 6997313, PMID 1557036, PMID 2995358, PMID 2002065, PMID 9205837, PMID 3042771, PMID 7610040, PMID 2846511, PMID 8940025, PMID 9097039, PMID 2846510, PMID 8905232